Biosynthesis of secondary metabolites - Xanthomonas oryzae pv. oryzicola CFBP7342 (part 3 of 3)
KEGG pathway xoz01110
Organism: Xanthomonas oryzae pv. oryzicola CFBP7342 (Prokaryotes > Bacteria > other Gammaproteobacteria > Xanthomonas)
Derived from the reference map by orthology, which does not show that the pathway is active here.
Only part of this genome's gene assignments is listed here.

Further reactions:
S-Adenosylmethioninamine + Putrescine <=> Spermidine. S-Adenosylmethioninamine + Putrescine <=> 5'-Methylthioadenosine + Spermidine (R01920, EC 2.5.1.16). Catalysed by spermidine synthase: BE73_02290.
sn-Glycerol 3-phosphate <=> Glycerone phosphate. sn-Glycerol 3-phosphate + NAD+ <=> Glycerone phosphate + NADH + H+ (R00842, EC 1.1.1.94). Catalysed by glycerol-3-phosphate dehydrogenase (NAD(P)+): BE73_22830.
sn-Glycerol 3-phosphate <=> Glycerone phosphate. sn-Glycerol 3-phosphate + NADP+ <=> Glycerone phosphate + NADPH + H+ (R00844, EC 1.1.1.94). Catalysed by glycerol-3-phosphate dehydrogenase (NAD(P)+): BE73_22830.
sn-Glycerol 3-phosphate <=> 1-Acyl-sn-glycerol 3-phosphate. sn-Glycerol 3-phosphate + Acyl-CoA <=> 1-Acyl-sn-glycerol 3-phosphate + CoA (R00851, EC 2.3.1.15). Catalysed by glycerol-3-phosphate O-acyltransferase: BE73_00330.
D-Ribulose 5-phosphate <=> D-Xylulose 5-phosphate (R01529, EC 5.1.3.1). Catalysed by ribulose-phosphate 3-epimerase: BE73_02965.
2-Polyprenyl-6-methoxy-1,4-benzoquinone <=> 2-Polyprenyl-3-methyl-6-methoxy-1,4-benzoquinone. 2-Polyprenyl-6-methoxy-1,4-benzoquinone + S-Adenosyl-L-methionine <=> 2-Polyprenyl-3-methyl-6-methoxy-1,4-benzoquinone + S-Adenosyl-L-homocysteine (R08774). Catalysed by demethylmenaquinone methyltransferase / 2-methoxy-6-polyprenyl-1,4-benzoquinol methylase: BE73_20940.
2-Polyprenyl-3-methyl-6-methoxy-1,4-benzoquinone <=> 2-Polyprenyl-3-methyl-5-hydroxy-6-methoxy-1,4-benzoquinone. 2-Polyprenyl-3-methyl-6-methoxy-1,4-benzoquinone + Reduced acceptor + Oxygen <=> 2-Polyprenyl-3-methyl-5-hydroxy-6-methoxy-1,4-benzoquinone + Acceptor + H2O (R08775, EC 1.14.13.-). Catalysed by 3-demethoxyubiquinol 3-hydroxylase: BE73_19780; 3-demethoxyubiquinol 3-hydroxylase: BE73_02890.
D-Fructose 6-phosphate <=> D-Fructose 1,6-bisphosphate. ATP + D-Fructose 6-phosphate <=> ADP + D-Fructose 1,6-bisphosphate (R00756, EC 2.7.1.11). Catalysed by ATP-dependent phosphofructokinase / diphosphate-dependent phosphofructokinase: BE73_17530.
D-Fructose 1,6-bisphosphate <=> Glycerone phosphate + D-Glyceraldehyde 3-phosphate (R01068, EC 4.1.2.13). Catalysed by fructose-bisphosphate aldolase, class I: BE73_18050.
D-Glyceraldehyde 3-phosphate <=> Glycerone phosphate (R01015, EC 5.3.1.1). Catalysed by triosephosphate isomerase (TIM): BE73_14560.
D-Glyceraldehyde 3-phosphate <=> 3-Phospho-D-glyceroyl phosphate. D-Glyceraldehyde 3-phosphate + Orthophosphate + NAD+ <=> 3-Phospho-D-glyceroyl phosphate + NADH + H+ (R01061, EC 1.2.1.12). Catalysed by glyceraldehyde 3-phosphate dehydrogenase (phosphorylating): BE73_18080.
D-Glyceraldehyde 3-phosphate + D-Fructose 6-phosphate <=> D-Erythrose 4-phosphate + D-Xylulose 5-phosphate. D-Fructose 6-phosphate + D-Glyceraldehyde 3-phosphate <=> D-Erythrose 4-phosphate + D-Xylulose 5-phosphate (R01067, EC 2.2.1.1). Catalysed by transketolase: BE73_18215.
D-Glyceraldehyde 3-phosphate + Sedoheptulose 7-phosphate <=> D-Xylulose 5-phosphate + D-Ribose 5-phosphate. Sedoheptulose 7-phosphate + D-Glyceraldehyde 3-phosphate <=> D-Ribose 5-phosphate + D-Xylulose 5-phosphate (R01641, EC 2.2.1.1). Catalysed by transketolase: BE73_18215.
D-Ribose 5-phosphate <=> 5-Phospho-alpha-D-ribose 1-diphosphate. ATP + D-Ribose 5-phosphate <=> AMP + 5-Phospho-alpha-D-ribose 1-diphosphate (R01049, EC 2.7.6.1). Catalysed by ribose-phosphate pyrophosphokinase: BE73_19385.
D-Ribose 5-phosphate <=> D-Ribulose 5-phosphate (R01056, EC 5.3.1.6). Catalysed by ribose 5-phosphate isomerase A: BE73_18420.
D-Glyceraldehyde 3-phosphate + Sedoheptulose 7-phosphate <=> D-Erythrose 4-phosphate + D-Fructose 6-phosphate. Sedoheptulose 7-phosphate + D-Glyceraldehyde 3-phosphate <=> D-Erythrose 4-phosphate + D-Fructose 6-phosphate (R08575, EC 2.2.1.2). Catalysed by transaldolase: BE73_19625.
D-Fructose 6-phosphate <=> D-Fructose 1,6-bisphosphate. D-Fructose 1,6-bisphosphate + H2O <=> D-Fructose 6-phosphate + Orthophosphate (R00762, EC 3.1.3.11). Catalysed by fructose-1,6-bisphosphatase I: BE73_23610.
D-Fructose 6-phosphate <=> D-Fructose 1,6-bisphosphate. Diphosphate + D-Fructose 6-phosphate <=> Orthophosphate + D-Fructose 1,6-bisphosphate (R00764, EC 2.7.1.90). Catalysed by ATP-dependent phosphofructokinase / diphosphate-dependent phosphofructokinase: BE73_17530.
L-2-Aminoadipate <=> 2-Oxoadipate. L-2-Aminoadipate + 2-Oxoglutarate <=> 2-Oxoadipate + L-Glutamate (R01939, EC 2.6.1.39). Catalysed by 2-aminoadipate transaminase: BE73_10705.
2-Oxoadipate <=> Glutaryl-CoA. 2-Oxoadipate + CoA + NAD+ <=> Glutaryl-CoA + CO2 + NADH + H+ (R01933, EC 1.2.1.-). Catalysed by dihydrolipoyl dehydrogenase: BE73_04120, BE73_08210; 2-oxoglutarate dehydrogenase E2 component (dihydrolipoamide succinyltransferase): BE73_08215.
Glutaryl-CoA <=> Crotonoyl-CoA. Glutaryl-CoA + Electron-transferring flavoprotein <=> Crotonoyl-CoA + Reduced electron-transferring flavoprotein + CO2 (R02488, EC 1.3.8.6). Catalysed by glutaryl-CoA dehydrogenase: BE73_07725.
Indole <=> L-Tryptophan. L-Serine + Indole <=> L-Tryptophan + H2O (R00674, EC 4.2.1.20). Catalysed by tryptophan synthase alpha chain: BE73_14615; tryptophan synthase beta chain: BE73_14625.
S-Adenosyl-L-methionine <=> S-Adenosylmethioninamine. S-Adenosyl-L-methionine + H+ <=> S-Adenosylmethioninamine + CO2 (R00178, EC 4.1.1.50). Catalysed by S-adenosylmethionine decarboxylase: BE73_02900.
L-Arginine <=> Urea + L-Ornithine. L-Arginine + H2O <=> L-Ornithine + Urea (R00551, EC 3.5.3.1). Catalysed by arginase: BE73_01950.
L-Arginine <=> Agmatine. L-Arginine <=> Agmatine + CO2 (R00566, EC 4.1.1.19). Catalysed by arginine decarboxylase: BE73_02295.
Prephenate <=> 3-(4-Hydroxyphenyl)pyruvate. Prephenate + NAD+ <=> 3-(4-Hydroxyphenyl)pyruvate + CO2 + NADH + H+ (R01728, EC 1.3.1.12). Catalysed by prephenate dehydrogenase: BE73_14725.
Isocitrate <=> 2-Oxoglutarate. Isocitrate + NAD+ <=> 2-Oxoglutarate + CO2 + NADH + H+ (R00709, EC 1.1.1.41). Catalysed by isocitrate dehydrogenase (NAD+): BE73_18850.
Isocitrate <=> Oxalosuccinate. Isocitrate + NADP+ <=> Oxalosuccinate + NADPH + H+ (R01899, EC 1.1.1.42). Catalysed by isocitrate dehydrogenase: BE73_21450.
Oxalosuccinate <=> 2-Oxoglutarate. Oxalosuccinate <=> 2-Oxoglutarate + CO2 (R00268, EC 1.1.1.42). Catalysed by isocitrate dehydrogenase: BE73_21450.
(S)-Malate <=> Fumarate. (S)-Malate <=> Fumarate + H2O (R01082, EC 4.2.1.2). Catalysed by fumarate hydratase, class I: BE73_07665; fumarate hydratase, class II: aspA (BE73_08260).
D-Glucose 1-phosphate <=> alpha-D-Glucose 6-phosphate (R00959, EC 5.4.2.2). Catalysed by phosphomannomutase / phosphoglucomutase: BE73_03040, BE73_04465.
alpha-D-Glucose 6-phosphate <=> beta-D-Glucose 6-phosphate (R02739, EC 5.1.3.15, 5.3.1.9). Catalysed by glucose-6-phosphate 1-epimerase: BE73_23340; glucose-6-phosphate isomerase: BE73_10325.
beta-D-Glucose 6-phosphate <=> D-Glucono-1,5-lactone 6-phosphate. beta-D-Glucose 6-phosphate + NADP+ <=> D-Glucono-1,5-lactone 6-phosphate + NADPH + H+ (R02736, EC 1.1.1.363, 1.1.1.49). Catalysed by glucose-6-phosphate 1-dehydrogenase: BE73_12645, BE73_22175.
D-Glucono-1,5-lactone 6-phosphate <=> 6-Phospho-D-gluconate. D-Glucono-1,5-lactone 6-phosphate + H2O <=> 6-Phospho-D-gluconate (R02035, EC 3.1.1.31). Catalysed by 6-phosphogluconolactonase: BE73_12655.
6-Phospho-D-gluconate <=> D-Ribulose 5-phosphate. 6-Phospho-D-gluconate + NADP+ <=> D-Ribulose 5-phosphate + CO2 + NADPH + H+ (R01528, EC 1.1.1.44). Catalysed by 6-phosphogluconate dehydrogenase: BE73_20675.
6-Phospho-D-gluconate <=> D-Ribulose 5-phosphate. 6-Phospho-D-gluconate + NAD+ <=> D-Ribulose 5-phosphate + CO2 + NADH + H+ (R10221, EC 1.1.1.343). Catalysed by 6-phosphogluconate dehydrogenase: BE73_20675.
beta-D-Glucose 6-phosphate <=> D-Glucono-1,5-lactone 6-phosphate. beta-D-Glucose 6-phosphate + NAD+ <=> D-Glucono-1,5-lactone 6-phosphate + NADH + H+ (R10907, EC 1.1.1.363). Catalysed by glucose-6-phosphate 1-dehydrogenase: BE73_12645, BE73_22175.
alpha-D-Glucose 6-phosphate <=> beta-D-Fructose 6-phosphate (R02740, EC 5.3.1.9). Catalysed by glucose-6-phosphate isomerase: BE73_10325.
alpha-D-Glucose 6-phosphate <=> D-Fructose 6-phosphate (R13199, EC 5.3.1.9). Catalysed by glucose-6-phosphate isomerase: BE73_10325.
D-Glucose 1-phosphate <=> D-Glucose 6-phosphate (R08639, EC 5.4.2.2). Catalysed by phosphomannomutase / phosphoglucomutase: BE73_03040, BE73_04465.
D-Glucose 6-phosphate <=> D-Glucose. ATP + D-Glucose <=> ADP + D-Glucose 6-phosphate (R00299, EC 2.7.1.2). Catalysed by glucokinase: BE73_06540, BE73_12650.
D-Glucono-1,5-lactone <=> D-Gluconic acid. D-Glucono-1,5-lactone + H2O <=> D-Gluconic acid (R01519, EC 3.1.1.17). Catalysed by gluconolactonase: BE73_19700.
D-Gluconic acid <=> 6-Phospho-D-gluconate. ATP + D-Gluconic acid <=> ADP + 6-Phospho-D-gluconate (R01737, EC 2.7.1.12). Catalysed by gluconokinase: BE73_22635.
D-Glucose <=> D-Glucono-1,5-lactone. D-Glucose + Ubiquinone <=> D-Glucono-1,5-lactone + Ubiquinol (R06620, EC 1.1.5.2). Catalysed by quinoprotein glucose dehydrogenase: BE73_05085.
D-Glucose 6-phosphate <=> D-Fructose 6-phosphate (R00771, EC 5.3.1.9). Catalysed by glucose-6-phosphate isomerase: BE73_10325.
1D-myo-Inositol 3-phosphate <=> myo-Inositol. 1D-myo-Inositol 3-phosphate + H2O <=> myo-Inositol + Orthophosphate (R01187, EC 3.1.3.25). Catalysed by myo-inositol-1(or 4)-monophosphatase: BE73_10050.
Starch <=> D-Glucose 1-phosphate. Starch + Orthophosphate <=> Amylose + D-Glucose 1-phosphate (R02111, EC 2.4.1.1). Catalysed by 4-alpha-glucanotransferase: BE73_01395.
Starch <=> Maltose + Dextrin. Starch <=> Dextrin + Maltose (R02112, EC 3.2.1.1). Catalysed by maltose alpha-D-glucosyltransferase / alpha-amylase: BE73_22995.
Maltodextrin <=> Maltose. Maltodextrin + H2O <=> Maltose (R11262, EC 3.2.1.1). Catalysed by maltose alpha-D-glucosyltransferase / alpha-amylase: BE73_22995.
alpha,alpha-Trehalose <=> D-Glucose. alpha,alpha-Trehalose + H2O <=> 2 D-Glucose (R00010, EC 3.2.1.28). Catalysed by alpha,alpha-trehalase: treA (BE73_21145).
L-Homoserine <=> O-Succinyl-L-homoserine. Succinyl-CoA + L-Homoserine <=> CoA + O-Succinyl-L-homoserine (R01777, EC 2.3.1.46). Catalysed by homoserine O-acetyltransferase/O-succinyltransferase: BE73_06695, BE73_13205.
O-Succinyl-L-homoserine <=> Succinate + L-Cystathionine. O-Succinyl-L-homoserine + L-Cysteine <=> L-Cystathionine + Succinate (R03260, EC 2.5.1.48). Catalysed by cystathionine gamma-synthase: BE73_06700.
Succinate <=> Succinyl-CoA. ATP + Succinate + CoA <=> ADP + Orthophosphate + Succinyl-CoA (R00405, EC 6.2.1.5). Catalysed by succinyl-CoA synthetase alpha subunit: BE73_05040; succinyl-CoA synthetase beta subunit: sucC (BE73_05035).
Succinate <=> Fumarate. Quinone + Succinate <=> Hydroquinone + Fumarate (R02164, EC 1.3.5.1). Catalysed by succinate dehydrogenase flavoprotein subunit: BE73_12620; succinate dehydrogenase iron-sulfur subunit: BE73_12610.
L-Threonine <=> Glycine. L-Threonine <=> Glycine + Acetaldehyde (R00751, EC 4.1.2.48). Catalysed by threonine aldolase: BE73_02945.
L-Threonine <=> 2-Oxobutanoate. L-Threonine <=> 2-Oxobutanoate + Ammonia (R00996, EC 4.3.1.19). Catalysed by threonine dehydratase: BE73_00915, BE73_17610.
Penicillin <=> 6-Aminopenicillanate. Penicillin + H2O <=> Carboxylate + 6-Aminopenicillanate (R02170, EC 3.5.1.11). Catalysed by penicillin G amidase: BE73_07495.
Penicillin <=> Penicilloic acid. Penicillin + H2O <=> Penicilloic acid (R06363, EC 3.5.2.6). Catalysed by beta-lactamase class A: BE73_05765.
Fe-coproporphyrin III <=> Coproporphyrin III. Fe-coproporphyrin III + 2 H+ <=> Coproporphyrin III + Fe2+ (R11329, EC 4.99.1.9). Catalysed by protoporphyrin/coproporphyrin ferrochelatase: BE73_01085.
Aminofructose 6-phosphate <=> Iminoerythrose 4-phosphate. Aminofructose 6-phosphate + D-Ribose 5-phosphate <=> Iminoerythrose 4-phosphate + Sedoheptulose 7-phosphate (R06590, EC 2.2.1.1). Catalysed by transketolase: BE73_18215.
AMP <=> ADP. ATP + AMP <=> 2 ADP (R00127, EC 2.7.4.3). Catalysed by adenylate kinase: BE73_17525.
IMP <=> 1-(5'-Phosphoribosyl)-5-formamido-4-imidazolecarboxamide. IMP + H2O <=> 1-(5'-Phosphoribosyl)-5-formamido-4-imidazolecarboxamide (R01127, EC 3.5.4.10). Catalysed by phosphoribosylaminoimidazolecarboxamide formyltransferase / IMP cyclohydrolase: purH (BE73_02735).
IMP <=> Xanthosine 5'-phosphate. IMP + NAD+ + H2O <=> Xanthosine 5'-phosphate + NADH + H+ (R01130, EC 1.1.1.205). Catalysed by IMP dehydrogenase: BE73_12965.
Xanthosine 5'-phosphate <=> Xanthine. Xanthosine 5'-phosphate + Diphosphate <=> Xanthine + 5-Phospho-alpha-D-ribose 1-diphosphate (R02142, EC 2.4.2.8). Catalysed by hypoxanthine phosphoribosyltransferase: BE73_06935.
Xanthosine 5'-phosphate <=> Xanthosine. Xanthosine 5'-phosphate + H2O <=> Xanthosine + Orthophosphate (R02719, EC 3.1.3.5). Catalysed by 5'-nucleotidase: BE73_08555, BE73_22110; 5'/3'-nucleotidase: BE73_13510.
L-Asparagine <=> L-Aspartate. L-Asparagine + H2O <=> L-Aspartate + Ammonia (R00485, EC 3.5.1.1). Catalysed by L-asparaginase: BE73_19480.
Sulfate <=> Adenylyl sulfate. ATP + Sulfate <=> Diphosphate + Adenylyl sulfate (R00529, EC 2.7.7.4). Catalysed by bifunctional enzyme CysN/CysC: BE73_17965; sulfate adenylyltransferase subunit 2: BE73_17970.
L-Asparagine <=> L-Aspartate. ATP + L-Aspartate + L-Glutamine + H2O <=> AMP + Diphosphate + L-Asparagine + L-Glutamate (R00578, EC 6.3.5.4). Catalysed by asparagine synthase (glutamine-hydrolysing): asnB (BE73_07480), BE73_07745.
N-Acetylornithine <=> L-Ornithine. N-Acetylornithine + H2O <=> Acetate + L-Ornithine (R00669, EC 3.5.1.16). Catalysed by acetylornithine deacetylase: BE73_13305.
Ethanol <=> Acetaldehyde. Ethanol + NADP+ <=> Acetaldehyde + NADPH + H+ (R00746, EC 1.1.1.2). Catalysed by alcohol dehydrogenase (NADP+): BE73_00110.
Ethanol <=> Acetaldehyde. Ethanol + NAD+ <=> Acetaldehyde + NADH + H+ (R00754, EC 1.1.1.1). Catalysed by S-(hydroxymethyl)glutathione dehydrogenase / alcohol dehydrogenase: BE73_20415; alcohol dehydrogenase, propanol-preferring: BE73_15275.
5-Phosphoribosylamine <=> 5-Phospho-alpha-D-ribose 1-diphosphate. 5-Phosphoribosylamine + Diphosphate + L-Glutamate <=> L-Glutamine + 5-Phospho-alpha-D-ribose 1-diphosphate + H2O (R01072, EC 2.4.2.14). Catalysed by amidophosphoribosyltransferase: BE73_18925.
L-Leucine <=> 4-Methyl-2-oxopentanoate. L-Leucine + H2O + NAD+ <=> 4-Methyl-2-oxopentanoate + Ammonia + NADH + H+ (R01088, EC 1.4.1.9). Catalysed by leucine dehydrogenase: BE73_07015.
L-Leucine <=> 4-Methyl-2-oxopentanoate. L-Leucine + 2-Oxoglutarate <=> 4-Methyl-2-oxopentanoate + L-Glutamate (R01090, EC 2.6.1.42). Catalysed by branched-chain amino acid aminotransferase: BE73_19505.
Butanoyl-CoA <=> Crotonoyl-CoA. Butanoyl-CoA + NAD+ <=> Crotonoyl-CoA + NADH + H+ (R01171, EC 1.3.1.44). Catalysed by enoyl-[acyl-carrier protein] reductase / trans-2-enoyl-CoA reductase (NAD+): BE73_23550.
alpha-D-Glucose <=> beta-D-Glucose (R01602, EC 5.1.3.3). Catalysed by aldose 1-epimerase: BE73_05505.
beta-D-Glucose <=> beta-D-Glucose 6-phosphate. ATP + beta-D-Glucose <=> ADP + beta-D-Glucose 6-phosphate (R01600, EC 2.7.1.2). Catalysed by glucokinase: BE73_06540, BE73_12650.
Apo-[acyl-carrier protein] <=> Acyl-carrier protein. CoA + Apo-[acyl-carrier protein] <=> Adenosine 3',5'-bisphosphate + Acyl-carrier protein (R01625, EC 2.7.8.7). Catalysed by enterobactin synthetase component D / holo-[acyl-carrier protein] synthase: BE73_12450.
alpha-D-Glucose <=> alpha-D-Glucose 6-phosphate. ATP + alpha-D-Glucose <=> ADP + alpha-D-Glucose 6-phosphate (R01786, EC 2.7.1.2). Catalysed by glucokinase: BE73_06540, BE73_12650.
(S)-3-Hydroxybutanoyl-CoA <=> Acetoacetyl-CoA. (S)-3-Hydroxybutanoyl-CoA + NAD+ <=> Acetoacetyl-CoA + NADH + H+ (R01975, EC 1.1.1.35). Catalysed by 3-hydroxyacyl-CoA dehydrogenase / enoyl-CoA hydratase / 3-hydroxybutyryl-CoA epimerase: BE73_06850.
N-Acetylornithine <=> N-Acetyl-L-glutamate 5-semialdehyde. N-Acetylornithine + 2-Oxoglutarate <=> N-Acetyl-L-glutamate 5-semialdehyde + L-Glutamate (R02283, EC 2.6.1.11). Catalysed by acetylornithine/N-succinyldiaminopimelate aminotransferase: BE73_17470.
Prunasin <=> Mandelonitrile. Prunasin + H2O <=> Mandelonitrile + D-Glucose (R02558, EC 3.2.1.21). Catalysed by beta-glucosidase: BE73_01150, BE73_06510, BE73_07565, BE73_10345, BE73_21620.
Tropine <=> Tropinone. Tropine + NADP+ <=> Tropinone + NADPH + H+ (R02832, EC 1.1.1.206). Catalysed by tropinone reductase I: BE73_02590.
Prunasin <=> Amygdalin. Prunasin + D-Glucose <=> Amygdalin + H2O (R02985, EC 3.2.1.21). Catalysed by beta-glucosidase: BE73_01150, BE73_06510, BE73_07565, BE73_10345, BE73_21620.
(S)-3-Hydroxybutanoyl-CoA <=> Crotonoyl-CoA. (S)-3-Hydroxybutanoyl-CoA <=> Crotonoyl-CoA + H2O (R03026, EC 4.2.1.150, 4.2.1.17). Catalysed by short-chain-enoyl-CoA hydratase: BE73_08495; 3-hydroxyacyl-CoA dehydrogenase / enoyl-CoA hydratase / 3-hydroxybutyryl-CoA epimerase: BE73_06850.
Links (S)-2-Methylbutanoyl-CoA and CoA. (S)-2-Methylbutanoyl-CoA + Enzyme N6-(dihydrolipoyl)lysine <=> CoA + [Dihydrolipoyllysine-residue (2-methylpropanoyl)transferase] S-(2-methylbutanoyl)dihydrolipoyllysine (R03174, EC 2.3.1.168). Catalysed by 2-oxoisovalerate dehydrogenase E2 component (dihydrolipoyl transacylase): BE73_22005.
5-Phosphoribosylamine <=> 5'-Phosphoribosylglycinamide. ATP + 5-Phosphoribosylamine + Glycine <=> ADP + Orthophosphate + 5'-Phosphoribosylglycinamide (R04144, EC 6.3.4.13). Catalysed by phosphoribosylamine---glycine ligase: BE73_02740.
5'-Phosphoribosylglycinamide <=> 5'-Phosphoribosyl-N-formylglycinamide. 10-Formyltetrahydrofolate + 5'-Phosphoribosylglycinamide <=> Tetrahydrofolate + 5'-Phosphoribosyl-N-formylglycinamide (R04325, EC 2.1.2.2). Catalysed by phosphoribosylglycinamide formyltransferase 1: BE73_16150.
5'-Phosphoribosyl-N-formylglycinamide <=> 2-(Formamido)-N1-(5'-phosphoribosyl)acetamidine. ATP + 5'-Phosphoribosyl-N-formylglycinamide + L-Glutamine + H2O <=> ADP + Orthophosphate + 2-(Formamido)-N1-(5'-phosphoribosyl)acetamidine + L-Glutamate (R04463, EC 6.3.5.3). Catalysed by phosphoribosylformylglycinamidine synthase: BE73_04630.
2-(Formamido)-N1-(5'-phosphoribosyl)acetamidine <=> Aminoimidazole ribotide. ATP + 2-(Formamido)-N1-(5'-phosphoribosyl)acetamidine <=> ADP + Orthophosphate + Aminoimidazole ribotide (R04208, EC 6.3.3.1). Catalysed by phosphoribosylformylglycinamidine cyclo-ligase: BE73_16135.
Aminoimidazole ribotide <=> 5-Carboxyamino-1-(5-phospho-D-ribosyl)imidazole. ATP + Aminoimidazole ribotide + HCO3- <=> ADP + Orthophosphate + 5-Carboxyamino-1-(5-phospho-D-ribosyl)imidazole (R07404, EC 6.3.4.18). Catalysed by 5-(carboxyamino)imidazole ribonucleotide synthase: BE73_14415.
5-Carboxyamino-1-(5-phospho-D-ribosyl)imidazole <=> 1-(5-Phospho-D-ribosyl)-5-amino-4-imidazolecarboxylate (R07405, EC 5.4.99.18). Catalysed by 5-(carboxyamino)imidazole ribonucleotide mutase: BE73_14420.
1-(5-Phospho-D-ribosyl)-5-amino-4-imidazolecarboxylate <=> 1-(5'-Phosphoribosyl)-5-amino-4-(N-succinocarboxamide)-imidazole. ATP + 1-(5-Phospho-D-ribosyl)-5-amino-4-imidazolecarboxylate + L-Aspartate <=> ADP + Orthophosphate + 1-(5'-Phosphoribosyl)-5-amino-4-(N-succinocarboxamide)-imidazole (R04591, EC 6.3.2.6). Catalysed by phosphoribosylaminoimidazole-succinocarboxamide synthase: BE73_02975.
1-(5'-Phosphoribosyl)-5-amino-4-(N-succinocarboxamide)-imidazole <=> 1-(5'-Phosphoribosyl)-5-amino-4-imidazolecarboxamide. 1-(5'-Phosphoribosyl)-5-amino-4-(N-succinocarboxamide)-imidazole <=> Fumarate + 1-(5'-Phosphoribosyl)-5-amino-4-imidazolecarboxamide (R04559, EC 4.3.2.2). Catalysed by adenylosuccinate lyase: BE73_08245.
1-(5'-Phosphoribosyl)-5-amino-4-imidazolecarboxamide <=> 1-(5'-Phosphoribosyl)-5-formamido-4-imidazolecarboxamide. 10-Formyltetrahydrofolate + 1-(5'-Phosphoribosyl)-5-amino-4-imidazolecarboxamide <=> Tetrahydrofolate + 1-(5'-Phosphoribosyl)-5-formamido-4-imidazolecarboxamide (R04560, EC 2.1.2.3). Catalysed by phosphoribosylaminoimidazolecarboxamide formyltransferase / IMP cyclohydrolase: purH.
5'-Phosphoribosylglycinamide <=> 5'-Phosphoribosyl-N-formylglycinamide. Formate + ATP + 5'-Phosphoribosylglycinamide <=> ADP + Orthophosphate + 5'-Phosphoribosyl-N-formylglycinamide (R06974, EC 6.3.1.21). Catalysed by phosphoribosylglycinamide formyltransferase 2: BE73_16885.
(2S,3S)-3-Hydroxy-2-methylbutanoyl-CoA <=> 2-Methylacetoacetyl-CoA. (2S,3S)-3-Hydroxy-2-methylbutanoyl-CoA + NAD+ <=> 2-Methylacetoacetyl-CoA + NADH + H+ (R04203, EC 1.1.1.35). Catalysed by 3-hydroxyacyl-CoA dehydrogenase / enoyl-CoA hydratase / 3-hydroxybutyryl-CoA epimerase: BE73_06850.
(2S,3S)-3-Hydroxy-2-methylbutanoyl-CoA <=> 2-Methylbut-2-enoyl-CoA. (2S,3S)-3-Hydroxy-2-methylbutanoyl-CoA <=> 2-Methylbut-2-enoyl-CoA + H2O (R04204, EC 4.2.1.17). Catalysed by 3-hydroxyacyl-CoA dehydrogenase / enoyl-CoA hydratase / 3-hydroxybutyryl-CoA epimerase: BE73_06850.
2-Octaprenyl-6-methoxy-1,4-benzoquinone <=> 2-Octaprenyl-3-methyl-6-methoxy-1,4-benzoquinone. 2-Octaprenyl-6-methoxy-1,4-benzoquinone + S-Adenosyl-L-methionine <=> 2-Octaprenyl-3-methyl-6-methoxy-1,4-benzoquinone + S-Adenosyl-L-homocysteine (R04990). Catalysed by demethylmenaquinone methyltransferase / 2-methoxy-6-polyprenyl-1,4-benzoquinol methylase: BE73_20940.
2-Octaprenyl-3-methyl-5-hydroxy-6-methoxy-1,4-benzoquinone <=> Ubiquinone-8. 2-Octaprenyl-3-methyl-5-hydroxy-6-methoxy-1,4-benzoquinone + S-Adenosyl-L-methionine <=> Ubiquinone-8 + S-Adenosyl-L-homocysteine (R05614, EC 2.1.1.64). Catalysed by 2-polyprenyl-6-hydroxyphenyl methylase / 3-demethylubiquinone-9 3-methyltransferase: BE73_10090.
UDP-glucose <=> D-Glucose 1-phosphate. UTP + D-Glucose 1-phosphate <=> Diphosphate + UDP-glucose (R00289, EC 2.7.7.9). Catalysed by UTP--glucose-1-phosphate uridylyltransferase: BE73_13000.
D-Fructose <=> D-Fructose 6-phosphate. ATP + D-Fructose <=> ADP + D-Fructose 6-phosphate (R00760, EC 2.7.1.4). Catalysed by fructokinase: BE73_08345.
UDP-glucose <=> alpha,alpha'-Trehalose 6-phosphate. UDP-glucose + alpha-D-Glucose 6-phosphate <=> UDP + alpha,alpha'-Trehalose 6-phosphate (R02737, EC 2.4.1.15). Catalysed by trehalose 6-phosphate synthase: BE73_05095.
alpha,alpha'-Trehalose 6-phosphate <=> alpha,alpha-Trehalose. alpha,alpha'-Trehalose 6-phosphate + H2O <=> alpha,alpha-Trehalose + Orthophosphate (R02778, EC 3.1.3.12). Catalysed by trehalose 6-phosphate phosphatase: BE73_05105.
(S)-3-Methyl-2-oxopentanoic acid + Enzyme N6-(lipoyl)lysine <=> [Dihydrolipoyllysine-residue (2-methylpropanoyl)transferase] S-(2-methylbutanoyl)dihydrolipoyllysine + CO2 (R04225, EC 1.2.4.4). Catalysed by 2-oxoisovalerate dehydrogenase E1 component subunit beta: BE73_21995.
Enzyme N6-(dihydrolipoyl)lysine + NAD+ <=> Enzyme N6-(lipoyl)lysine + NADH + H+ (R07618, EC 1.8.1.4). Catalysed by dihydrolipoyl dehydrogenase: BE73_04120, BE73_08210.

Other genes on the map:
BE73_13060: acyltransferase [K12251; EC 3.5.1.53]

Modules complete in this genome:
Valine/isoleucine biosynthesis, pyruvate => valine / 2-oxobutanoate => isoleucine (M00019)
Shikimate pathway, phosphoenolpyruvate + erythrose-4P => chorismate (M00022)
Tryptophan biosynthesis, chorismate => tryptophan (M00023)
Phenylalanine biosynthesis, chorismate => phenylpyruvate => phenylalanine (M00024)
Riboflavin biosynthesis, plants and bacteria, GTP => riboflavin/FMN/FAD (M00125)
C10-C20 isoprenoid biosynthesis, bacteria (M00364)
Histidine biosynthesis, PRPP => histidine (M00026)
Pantothenate biosynthesis, valine/L-aspartate => pantothenate (M00119)
Threonine biosynthesis, aspartate => homoserine => threonine (M00018)
Heme biosynthesis, plants and bacteria, glutamate => heme (M00121)
C5 isoprenoid biosynthesis, non-mevalonate pathway (M00096)
Leucine biosynthesis, 2-oxoisovalerate => 2-oxoisocaproate (M00432)
Siroheme biosynthesis, glutamyl-tRNA => siroheme (M00846)
dTDP-L-Rha biosynthesis, Glc-1P => dTDP-L-Rha (M00793)

Related pathways:
Glycolysis / Gluconeogenesis; Citrate cycle (TCA cycle); Pentose phosphate pathway; Ascorbate and aldarate metabolism; Ubiquinone and other terpenoid-quinone biosynthesis; Arginine biosynthesis; Purine metabolism; Alanine, aspartate and glutamate metabolism; Glycine, serine and threonine metabolism; Monobactam biosynthesis; Cysteine and methionine metabolism; Valine, leucine and isoleucine degradation; Valine, leucine and isoleucine biosynthesis; Lysine biosynthesis; Penicillin and cephalosporin biosynthesis; Carbapenem biosynthesis; Histidine metabolism; Tryptophan metabolism; Phenylalanine, tyrosine and tryptophan biosynthesis; Novobiocin biosynthesis; Cyanoamino acid metabolism; Starch and sucrose metabolism; Streptomycin biosynthesis; Polyketide sugar unit biosynthesis; Acarbose and validamycin biosynthesis; Glycerophospholipid metabolism; alpha-Linolenic acid metabolism; Glyoxylate and dicarboxylate metabolism; Butanoate metabolism; Riboflavin metabolism; Pantothenate and CoA biosynthesis; Porphyrin metabolism; Terpenoid backbone biosynthesis; Biosynthesis of various alkaloids; Biosynthesis of various antibiotics; Biosynthesis of various plant secondary metabolites
